iEcun (maureencarey/paradigm): Folate biosynthesis
Organism: an organism or community that the file does not name
3 reactions.
The model file names no subsystems; reactions are grouped by the subsystem or pathway that their identifiers have in BiGG, VMH, KEGG or MetaCyc, so a group may be only a fragment of its pathway.

1. Dihydrofolate:NAD+ oxidoreductase (DHFOR), EC 1.5.1.3
   Folate + H+ + NADH → 7,8-Dihydrofolate + NAD+  (cytoplasm)
   KEGG R02235; MetaNetX MNXR97399

2. 5,6,7,8-Tetrahydrofolate:NAD+ oxidoreductase (THFOR1), EC 1.5.1.3
   Folate + 2 H+ + 2 NADH → 2 NAD+ + 5,6,7,8-Tetrahydrofolate  (cytoplasm)
   KEGG R00937; MetaNetX MNXR104809

3. 5,6,7,8-Tetrahydrofolate:NADP+ oxidoreductase (THFOR2), EC 1.5.1.3
   Folate + 2 H+ + 2 NADPH → 2 NADP+ + 5,6,7,8-Tetrahydrofolate  (cytoplasm)
   KEGG R00940; MetaNetX MNXR104810